AGORA2 Pseudomonas putida TRO1: Vitamin B6 metabolism
Organism: Pseudomonas putida TRO1
13 reactions and 17 genes.
Reactions are grouped by the subsystem they have in other AGORA2 strains.

- D-Erythrose 4-phosphate + H2O + NAD+ <-> 4-Phospho-D-erythronate + 2 H+ + NADH in the cytoplasm. Erythrose 4-phosphate dehydrogenase (EC 1.2.1.72), encoded by 1227924.3.1629.peg or 1227924.3.1748.peg.
- 4-Phospho-D-erythronate + NAD+ <-> H+ + NADH + 2-Oxo-3-hydroxy-4-phosphobutanoate in the cytoplasm. Erythronate 4-phosphate (4per) dehydrogenase (EC 1.1.1.290), encoded by 1227924.3.1375_4.peg or 1227924.3.2329_4.peg or 1227924.3.2365_4.peg or 1227924.3.2797_4.peg or 1227924.3.3003_4.peg or 1227924.3.4783_3.peg or 1227924.3.4840_4.peg.
- L-glutamate + 2-Oxo-3-hydroxy-4-phosphobutanoate <-> 2-Oxoglutarate + O-Phospho-4-hydroxy-L-threonine in the cytoplasm. O-Phospho-4-hydroxy-L-threonine:2-oxoglutarate aminotransferase (EC 2.6.1.52), encoded by 1227924.3.2128.peg.
- H2O + O-Phospho-4-hydroxy-L-threonine -> 4-Hydroxy-L-threonine + phosphate in the cytoplasm. 4-Hydroxy-L-threonine synthase (EC 4.2.3.1), encoded by C206_RS07540.
- NAD+ + O-Phospho-4-hydroxy-L-threonine <-> 2-Amino-3-oxo-4-phosphonooxybutyrate + H+ + NADH in the cytoplasm. NAD-dependent threonine 4-phosphate dehydrogenase (EC 1.1.1.262), encoded by 1227924.3.2895_6.peg.
- 3-Amino-2-oxopropyl phosphate + 1-deoxy-D-xylulose 5-phosphate -> 2 H2O + H+ + Pyridoxine 5-phosphate + phosphate in the cytoplasm. pyridoxine 5-phosphate synthase (EC 2.6.99.2), encoded by 1227924.3.892.peg.
- O2 + Pyridoxine 5-phosphate -> Hydrogen peroxide + Pyridoxal 5-phosphate in the cytoplasm. Pyridoxine 5-Phosphate Oxidase (EC 1.4.3.5), encoded by 1227924.3.2935.peg.
- NAD+ + Pyridoxine 5-phosphate -> H+ + NADH + Pyridoxal 5-phosphate in the cytoplasm. pyridoxine 5-phosphate oxidase (anaerboic (EC 1.4.3.5), no gene assigned.
- Glyceraldehyde 3-phosphate + L-glutamine + D-ribulose 5-phosphate(2-) -> L-glutamate + 3 H2O + H+ + phosphate + Pyridoxal 5-phosphate in the cytoplasm. Pyridoxine biosynthesis glutamine amidotransferase (EC 2.4.2.-), no gene assigned.
- ATP + Pyridoxamine -> ADP + H+ + Pyridoxamine 5-phosphate in the cytoplasm. Pyridoxamine Kinase (EC 2.7.1.35), encoded by C206_RS05015.
- H2O + O2 + Pyridoxamine 5-phosphate -> Hydrogen peroxide + Ammonium + Pyridoxal 5-phosphate in the cytoplasm. Pyridoxamine 5-Phosphate Oxidase (EC 1.4.3.5), encoded by C206_RS14940.
- ATP + Pyridoxal -> ADP + H+ + Pyridoxal 5-phosphate in the cytoplasm. Pyridoxal Kinase (EC 2.7.1.35), encoded by 1227924.3.966_11.peg.
- ATP + Pyridoxine -> ADP + H+ + Pyridoxine 5-phosphate in the cytoplasm. Pyridoxine Kinase (EC 2.7.1.35), encoded by C206_RS05015.